One subsystem of SRR9206042.asm1 (Gibbons-Lab/2021_microbiome_course_data), a genome-scale metabolic model of an organism or community that the file does not name: 20 reactions and 15 genes.
The model file names no subsystems; reactions are grouped by the subsystem or pathway that their identifiers have in BiGG, VMH, KEGG or MetaCyc, so a group may be only a fragment of its pathway.

1. Dihydroxy-acid dehydratase (2,3-dihydroxy-3-methylbutanoate), EC 4.2.1.9
   (R)-2,3-Dihydroxy-3-methylbutanoate => 3-Methyl-2-oxobutanoate + H2O  (cytosol)
   Genes: k141_0_32

2. 2-isopropylmalate synthase, EC 2.3.3.13
   3-Methyl-2-oxobutanoate + Acetyl-CoA + H2O => 3-Carboxy-3-hydroxy-4-methylpentanoate + CoA + H+  (cytosol)
   Genes: k141_0_25 or k141_0_28

3. 2-isopropylmalate hydratase, EC 4.2.1.33
   2-Isopropylmaleate + H2O <=> 3-Carboxy-3-hydroxy-4-methylpentanoate  (cytosol)
   Genes: k141_0_26 or k141_0_27 or (k141_0_26 and k141_0_27)

4. Valine transaminase, EC 2.6.1.42, 2.6.1.6
   2-Oxoglutarate + L-Valine <=> 3-Methyl-2-oxobutanoate + L-Glutamate  (cytosol)
   Genes: k141_32_88 or k141_42_102

5. Valine-pyruvate aminotransferase, EC 2.6.1.66
   3-Methyl-2-oxobutanoate + L-Alanine <=> Pyruvate + L-Valine  (cytosol)
   Genes: k141_8_66

6. 2-aceto-2-hydroxybutanoate synthase, EC 2.2.1.6
   2-Oxobutanoate + H+ + Pyruvate => (S)-2-Aceto-2-hydroxybutanoate + CO2  (cytosol)
   Genes: k141_0_33

7. Ketol-acid reductoisomerase (2-Acetolactate), EC 1.1.1.86
   (S)-2-Aceto-2-hydroxybutanoate + H+ + NADPH <=> (R)-2,3-Dihydroxy-3-methylpentanoate + NADP+  (cytosol)
   Genes: k141_0_35

8. Dihydroxy-acid dehydratase (2,3-dihydroxy-3-methylpentanoate), EC 4.2.1.9
   (R)-2,3-Dihydroxy-3-methylpentanoate => (S)-3-Methyl-2-oxopentanoate + H2O  (cytosol)
   Genes: k141_0_32

9. Isoleucine transaminase, EC 2.6.1.42
   2-Oxoglutarate + L-Isoleucine <=> (S)-3-Methyl-2-oxopentanoate + L-Glutamate  (cytosol)
   Genes: k141_32_88

10. Leucine transaminase, EC 2.6.1.42, 2.6.1.6, 2.6.1.67
   2-Oxoglutarate + L-Leucine <=> 4-Methyl-2-oxopentanoate + L-Glutamate  (cytosol)
   Genes: k141_32_88

11. Acetolactate synthase, EC 2.2.1.6
   H+ + 2 Pyruvate => (S)-2-Acetolactate + CO2  (cytosol)
   Genes: k141_0_33

12. Ketol-acid reductoisomerase (2,3-dihydroxy-3-methylbutanoate), EC 1.1.1.383, 1.1.1.86
   (R)-2,3-Dihydroxy-3-methylbutanoate + NADP+ <=> (S)-2-Acetolactate + H+ + NADPH  (cytosol)
   Genes: k141_0_35

13. IBHH
   2 methylbutyraldehyde + NADH <=> H+ + Isobutanol + NAD+  (cytosol)
   Genes: k141_64_74 or k141_8_136

14. 3-isopropylmalate dehydrogenase, EC 1.1.1.85
   3-Carboxy-2-hydroxy-4-methylpentanoate + NAD+ => 3-Carboxy-4-methyl-2-oxopentanoate + H+ + NADH  (cytosol)
   Genes: k141_0_29

15. 2-Oxo-4-methyl-3-carboxypentanoate decarboxylation, EC 1.1.1.85
   3-Carboxy-4-methyl-2-oxopentanoate + H+ => 4-Methyl-2-oxopentanoate + CO2  (cytosol)
   Genes: k141_0_29 or k141_32_88 (can also be spontaneous)

16. 3-isopropylmalate dehydratase, EC 4.2.1.33
   3-Carboxy-2-hydroxy-4-methylpentanoate <=> 2-Isopropylmaleate + H2O  (cytosol)
   Genes: k141_0_26 or k141_0_27 or (k141_0_26 and k141_0_27)

17. MB2CFO
   FAD + 2-methylbutanoyl-CoA => Trans-2-Methylbut-2-enoyl-CoA + FADH2 + 4 H+  (cytosol)
   Genes: k141_42_154

18. Methylmalonate semialdehyde dehydrogenase, EC 1.2.1.27
   2-Methyl-3-oxopropanoate + CoA + NAD+ => CO2 + NADH + Propanoyl-CoA  (cytosol)

19. L-threonine deaminase, EC 4.3.1.19
   L-Threonine => 2-Oxobutanoate + Ammonium  (cytosol)
   Genes: k141_0_33 or k141_8_64

20. Isoleucine biosynthesi step i
   2-Oxobutanoate + Hydroxy ethyl Thiamin diphosphate => (S)-2-Aceto-2-hydroxybutanoate + Thiamine diphosphate  (cytosol)
   Genes: k141_0_33

Subsystem: Valine, leucine, and isoleucine metabolism